# Non-homologous end-joining - Bacillus thuringiensis serovar kurstaki YBT-1520
KEGG pathway bthr03450
Organism: Bacillus thuringiensis serovar kurstaki YBT-1520 (Prokaryotes > Bacteria > Bacilli > Bacillus)
Genes are placed on KEGG's reference pathway by orthology. The organism may not use every step.
Only part of this genome's gene assignments is listed here.
Class: Genetic Information Processing > Replication and repair

Genes:
* YBT1520_04660: Ku protein [K10979]
